# Starch and sucrose metabolism - Streptococcus mutans GS-5 (serotype c)
KEGG pathway smut00500
Organism: Streptococcus mutans GS-5 (serotype c) (Prokaryotes > Bacteria > Bacilli > Streptococcus)
Projected from a reference pathway through KEGG orthologs, so not all of it need apply to this organism.
Class: Metabolism > Carbohydrate metabolism

## Glycogen biosynthesis, glucose-1P => glycogen/starch (module M00854, complete in this genome)
1) D-Glucose 1-phosphate => UDP-glucose. UTP + D-Glucose 1-phosphate <=> Diphosphate + UDP-glucose (R00289, EC 2.7.7.9). Catalysed by UTP--glucose-1-phosphate uridylyltransferase: SMUGS5_01305.
2) UDP-glucose => Amylose. Reaction R00292. No gene is listed for this step.
3) From the substrate of step 1: D-Glucose 1-phosphate => ADP-glucose. ATP + D-Glucose 1-phosphate <=> Diphosphate + ADP-glucose (R00948, EC 2.7.7.27). Catalysed by glucose-1-phosphate adenylyltransferase: SMUGS5_06925, glgC (SMUGS5_06930).
4) ADP-glucose => Amylose. ADP-glucose + Amylose <=> ADP + Amylose (R02421, EC 2.4.1.21). Catalysed by starch synthase: glgA (SMUGS5_06920).
5) Amylose <=> Starch (R02110, EC 2.4.1.18). Catalysed by 1,4-alpha-glucan branching enzyme: SMUGS5_06935.

## Glycogen degradation, glycogen => glucose-6P (module M00855, complete in this genome)
1) Starch => D-Glucose 1-phosphate. Starch + Orthophosphate <=> Amylose + D-Glucose 1-phosphate (R02111, EC 2.4.1.1). Catalysed by glycogen phosphorylase: SMUGS5_06915, SMUGS5_07040; 4-alpha-glucanotransferase: SMUGS5_07045; pullulanase: SMUGS5_06940.
2) D-Glucose 1-phosphate <=> D-Glucose 6-phosphate (R08639, EC 5.4.2.2). Catalysed by phosphoglucomutase: SMUGS5_04755.

## Further reactions
D-Glucose => D-Glucose 6-phosphate. ATP + D-Glucose <=> ADP + D-Glucose 6-phosphate (R00299, EC 2.7.1.2). Catalysed by glucokinase: SMUGS5_02385.
D-Glucose 6-phosphate <=> D-Fructose 6-phosphate (R00771, EC 5.3.1.9). Catalysed by glucose-6-phosphate isomerase: pgi (SMUGS5_01240).
alpha,alpha'-Trehalose 6-phosphate => D-Glucose + D-Glucose 6-phosphate. H2O + alpha,alpha'-Trehalose 6-phosphate <=> D-Glucose + D-Glucose 6-phosphate (R00837, EC 3.2.1.93). Catalysed by trehalose-6-phosphate hydrolase: SMUGS5_09185.
alpha,alpha-Trehalose => alpha,alpha'-Trehalose 6-phosphate. alpha,alpha-Trehalose + Protein N(pi)-phospho-L-histidine <=> alpha,alpha'-Trehalose 6-phosphate + Protein histidine (R02780, EC 2.7.1.201). Catalysed by trehalose PTS system EIIBC or EIIBCA component: SMUGS5_09190.
Cellobiose => 6-Phospho-beta-D-glucosyl-(1,4)-D-glucose. Protein N(pi)-phospho-L-histidine + Cellobiose <=> Protein histidine + 6-Phospho-beta-D-glucosyl-(1,4)-D-glucose (R11172, EC 2.7.1.205). Catalysed by cellobiose PTS system EIIA component: celC (SMUGS5_07195); cellobiose PTS system EIIB component: celB (SMUGS5_07205); cellobiose PTS system EIIC component: celD (SMUGS5_07185).
6-Phospho-beta-D-glucosyl-(1,4)-D-glucose => D-Glucose 6-phosphate + D-Glucose. 6-Phospho-beta-D-glucosyl-(1,4)-D-glucose + H2O <=> D-Glucose + D-Glucose 6-phosphate (R00839, EC 3.2.1.86). Catalysed by 6-phospho-beta-glucosidase: SMUGS5_04350, arb (SMUGS5_04875), celA (SMUGS5_07210).
Starch <=> Dextrin + Maltose (R02112, EC 3.2.1.1). Catalysed by alpha-amylase: SMUGS5_07160.
Maltose => Maltose 6'-phosphate. Protein N(pi)-phospho-L-histidine + Maltose <=> Protein histidine + Maltose 6'-phosphate (R04111, EC 2.7.1.208). Catalysed by maltose PTS system EIICB or EIICBA component: SMUGS5_09220.
Maltose 6'-phosphate => Maltose. Maltose 6'-phosphate + H2O <=> Maltose + Orthophosphate (R10486, EC 3.1.3.90). Catalysed by maltose 6'-phosphate phosphatase: SMUGS5_09215.
Maltose => D-Glucose + Amylose. Amylose + n D-Glucose <=> n Maltose (R05196, EC 2.4.1.25). Catalysed by 4-alpha-glucanotransferase: SMUGS5_07045.
Maltodextrin => Maltose. Maltodextrin + H2O <=> Maltose (R11262, EC 3.2.1.1). Catalysed by alpha-amylase: SMUGS5_07160.
D-Fructose => D-Fructose 6-phosphate. ATP + D-Fructose <=> ADP + D-Fructose 6-phosphate (R00760, EC 2.7.1.4). Catalysed by fructokinase: SMUGS5_08270.
Sucrose <=> D-Fructose + D-Glucose 1-phosphate. Sucrose + Orthophosphate <=> D-Fructose + D-Glucose 1-phosphate (R00803, EC 2.4.1.7). Catalysed by sucrose phosphorylase: SMUGS5_03925.
Sucrose => Sucrose 6-phosphate. Sucrose + Protein N(pi)-phospho-L-histidine <=> Sucrose 6-phosphate + Protein histidine (R00811, EC 2.7.1.211). Catalysed by sucrose PTS system EIIBCA or EIIBC component: SMUGS5_08275.
Sucrose => D-Fructose + Dextran. Sucrose + Dextran <=> D-Fructose + Dextran (R02120, EC 2.4.1.5). Catalysed by dextransucrase: SMUGS5_04025, SMUGS5_04450, SMUGS5_04455.
Dextran <=> Isomaltose (R11309, EC 3.2.1.11). Catalysed by dextranase: SMUGS5_09200.

## Modules complete in this genome
Glycogen degradation, glycogen => glucose-6P (M00855)
Glycogen biosynthesis, glucose-1P => glycogen/starch (M00854)
